B. fragilis H1 (complicatedZ/CGP), a genome-scale metabolic model of an organism or community that the file does not name: subsystems with one or two reactions
The model file names no subsystems; reactions are grouped by the subsystem or pathway that their identifiers have in BiGG, VMH, KEGG or MetaCyc, so a group may be only a fragment of its pathway.

1. Isochorismate pyruvate-hydrolase, EC 3.3.2.1
   H2O + Isochorismate -> Pyruvate + 2,3-Dihydroxy-2,3-dihydrobenzoate  (cytosol)
   Genes: PNMNFOCC_01889
Subsystem: Biosynthesis of siderophore group nonribosomal peptides

1. D-arabinose-5-phosphate aldose-ketose-isomerase, EC 5.3.1.13
   D-Arabinose5-phosphate <-> D-Ribulose5-phosphate  (cytosol)
   Genes: PNMNFOCC_00685
Subsystem: superpathway of (Kdo)2-lipid A biosynthesis

1. D-arabinose aldose-ketose-isomerase, EC 5.3.1.3
   D-Arabinose <-> D-Ribulose  (cytosol)
   Genes: PNMNFOCC_00612
Subsystem: D-arabinose degradation II

1. ATP:acetate phosphotransferase, EC 2.7.2.1, 2.7.2.15
   ATP + Acetate <-> ADP + Acetylphosphate  (cytosol)
   Genes: PNMNFOCC_00410
2. acetyl-CoA:phosphate acetyltransferase, EC 2.3.1.8
   Phosphate + Acetyl-CoA <-> CoA + Acetylphosphate  (cytosol)
   Genes: PNMNFOCC_00411
Subsystem: Taurine and hypotaurine metabolism

1. 2-deoxy-D-gluconate 3-dehydrogenase, EC 1.1.1.125
   NAD + 2-Deoxy-D-gluconate <-> NADH + H+ + 3-Dehydro-2-deoxy-D-gluconate  (cytosol)
   Genes: PNMNFOCC_00915
Subsystem: 2-deoxy-D-glucose 6-phosphate degradation

1. 1D-myo-Inositol 1-phosphate phosphohydrolase, EC 3.1.3.25
   H2O + Inositol 1-phosphate -> Phosphate + L-Inositol  (cytosol)
   Genes: PNMNFOCC_01061
2. 1D-myo-Inositol 4-phosphate phosphohydrolase, EC 3.1.3.25
   H2O + Inositol 4-phosphate -> Phosphate + L-Inositol  (cytosol)
   Genes: PNMNFOCC_01061
Subsystem: Inositol phosphate metabolism

1. Sedoheptulose 1,7-bisphosphate D-glyceraldehyde-3-phosphate-lyase, EC 4.1.2.-, 4.1.2.13
   Sedoheptulose 1,7-bisphosphate <-> Glycerone-phosphate + D-Erythrose4-phosphate  (cytosol)
   Genes: PNMNFOCC_02143 or PNMNFOCC_02095
2. D-Fructose 6-phosphate:D-glyceraldehyde-3-phosphate glycolaldehyde transferase, EC 2.2.1.1
   D-fructose-6-phosphate + Glyceraldehyde3-phosphate <-> D-Xylulose5-phosphate + D-Erythrose4-phosphate  (cytosol)
   Genes: PNMNFOCC_03077
Subsystem: Carbon fixation in photosynthetic organisms

1. L-Lysine 2,3-aminomutase, EC 5.4.3.2
   L-Lysine <-> L-beta-Lysine  (cytosol)
   Genes: PNMNFOCC_01853
2. 6-Amino-2-oxohexanoate cyclation
   2-Oxo-6-aminocaproate -> H2O + H+ + delta1-Piperideine-2-carboxylate  (cytosol)
Subsystem: Lysine degradation

1. Farnesyl diphosphate:Isopentenyl diphosphate farnesyl cistransferase, EC 2.5.1.-
   Isopentenyldiphosphate + Farnesyldiphosphate -> PPi + H+ + trans,trans,cis-Geranylgeranyl diphosphate  (cytosol)
   Genes: PNMNFOCC_00386
Subsystem: rubber biosynthesis

1. L-cysteinylglycine dipeptidase, EC 3.4.11.1, 3.4.11.2, 3.4.11.23
   H2O + Cys-Gly <-> Glycine + L-Cysteine  (cytosol)
   Genes: PNMNFOCC_00252 or PNMNFOCC_01234
2. Glutathione:hydrogen-peroxide oxidoreductase, EC 1.11.1.9
   H2O2 + 2 GSH -> 2 H2O + Oxidized glutathione  (cytosol)
   Genes: PNMNFOCC_01548
Subsystem: Glutathione metabolism

1. 4-fumarylacetoacetate fumarylhydrolase, EC 3.7.1.2
   H+ + Fumarate + Acetoacetate <-> H2O + Fumarylacetoacetate  (cytosol)
   Genes: PNMNFOCC_01427
Subsystem: Tyrosine metabolism

1. alanine racemase, EC 5.1.1.1
   L-Alanine <-> D-Alanine  (cytosol)
   Genes: PNMNFOCC_00058
2. D-AlanineD-Alanine ligase (ADP-forming), EC 6.3.2.4
   ATP + 2 D-Alanine -> ADP + Phosphate + H+ + Ala-Ala  (cytosol)
   Genes: PNMNFOCC_00400
Subsystem: D-Alanine metabolism

1. Acetoacetate:CoA ligase (AMP-forming), EC 6.2.1.16
   ATP + CoA + Acetoacetate -> PPi + AMP + H+ + Acetoacetyl-CoA  (cytosol)
   Genes: PNMNFOCC_00503 or PNMNFOCC_00992 or PNMNFOCC_01574
Subsystem: Butanoate metabolism

1. D-Ala-D-Ala dipeptidase, EC 3.4.13.22, 3.4.17.14
   H2O + Ala-Ala <-> 2 D-Alanine  (cytosol)
   Genes: PNMNFOCC_00926
Subsystem: vancomycin resistance I

1. adenosine 3',5'-bisphosphate,sulfite:oxidized-thioredoxin oxidoreductase (3'-phosphoadenosine-5'-phosphosulfate -forming), EC 1.8.4.8
   3-phosphoadenylylsulfate + trdrd -> Adenosine 3-5-bisphosphate + H+ + Sulfite + trdox  (cytosol)
   Genes: PNMNFOCC_00226
Subsystem: Sulfur metabolism

1. UDP-N-acetyl-D-glucosamine:undecaprenyl-phosphate N-acetyl-D-glucosamine phosphotransferase, EC 2.7.8.33
   UDP-N-acetylglucosamine + Undecaprenylphosphate <-> UMP + Undecaprenyl diphospho N-acetyl-glucosamine  (cytosol)
   Genes: PNMNFOCC_01765
Subsystem: enterobacterial common antigen biosynthesis

1. fumarate reductase complex (i.e. FRD, involved in anaerobic respiration, repressed in aerobic respiration), EC 1.3.5.1, 1.3.99.1
   Succinate + Ubiquinone-8 <-> Fumarate + Ubiquinol-8  (cytosol)
   Genes: PNMNFOCC_00823 or PNMNFOCC_00825 or PNMNFOCC_00824
2. dihydronicotinamide adenine dinucleotide-coenzyme Q reductase, EC 1.6.5.2, 1.6.5.3, 1.6.5.9
   NADH + H+ + Ubiquinone-8 -> NAD + Ubiquinol-8  (cytosol)
   Genes: PNMNFOCC_03120
Subsystem: aerobic respiration I (cytochrome c)

1. pyruvic (cytochrome b1) dehydrogenase, EC 1.2.2.2, 1.2.5.1
   H2O + Pyruvate + Ubiquinone-8 -> CO2 + Acetate + Ubiquinol-8  (cytosol)
   Genes: PNMNFOCC_02004
Subsystem: pyruvate to cytochrome bo oxidase electron transfer

1. acyl-coenzyme A ligase, EC 6.2.1.3
   ATP + CoA + ocdca -> PPi + AMP + H+ + strcoa  (cytosol)
   Genes: PNMNFOCC_00503 or PNMNFOCC_00992 or PNMNFOCC_01574
2. acyl-coenzyme A ligase, EC 6.2.1.3
   ATP + CoA + Myristic acid -> PPi + AMP + H+ + Myristoyl-CoA  (cytosol)
   Genes: PNMNFOCC_00503 or PNMNFOCC_00992 or PNMNFOCC_01574
Subsystem: long-chain fatty acid activation

1. 4-Nitrophenyl phosphate phosphohydrolase, EC 3.1.3.1, 3.1.3.2, 3.1.3.41
   H2O + 4-Nitrophenyl phosphate -> Phosphate + PNP  (cytosol)
   Genes: PNMNFOCC_00409
2. Acylamide aminohydrolase, EC 3.5.1.4
   H2O + Benzamide -> NH3 + Benzoate  (cytosol)
   Genes: PNMNFOCC_02284 or PNMNFOCC_02343
Subsystem: Aminobenzoate degradation

1. acyl-[acyl-carrier-protein] synthetase  (n-C10:0), EC 6.2.1.20
   ATP + Decanoate + ACP -> PPi + AMP + H+ + Decanoyl-ACP  (cytosol)
   Genes: PNMNFOCC_00640
Subsystem: 9-decynoate biosynthesis

1. ATP:Sedoheptulose 7-phosphate 1-phosphotransferase, EC 2.7.1.11
   ATP + Sedoheptulose7-phosphate -> ADP + H+ + Sedoheptulose 1,7-bisphosphate  (cytosol)
   Genes: PNMNFOCC_00643 or PNMNFOCC_01685
Subsystem: sedoheptulose bisphosphate bypass

1. L-Phenylalanine:2-oxoglutarate aminotransferase, EC 2.6.1.1, 2.6.1.5, 2.6.1.57
   2-Oxoglutarate + L-Phenylalanine <-> L-Glutamate + Phenylpyruvate  (cytosol)
   Genes: PNMNFOCC_01486 or PNMNFOCC_00309 or PNMNFOCC_01053 or PNMNFOCC_01486
2. 2-phenylacetamide amidohydrolase, EC 3.5.1.4
   H2O + H+ + 2-Phenylacetamide <-> NH3 + PACT  (cytosol)
   Genes: PNMNFOCC_02284 or PNMNFOCC_02343
Subsystem: Phenylalanine metabolism

1. pyruvate:NAD+ 2-oxidoreductase (CoA-acetylating), EC 1.2.1.-, 1.2.1.M10, 1.2.4.1
   NAD + CoA + Pyruvate -> NADH + CO2 + Acetyl-CoA  (cytosol)
   Genes: PNMNFOCC_00870
Subsystem: pyruvate fermentation to acetate and lactate I

1. rxn43581_c0, EC 1.17.7.3
   H2O + 1-Hydroxy-2-methyl-2-butenyl 4-diphosphate + Oxidized-flavodoxins <-> 2 H+ + 2-C-methyl-D-erythritol2-4-cyclodiphosphate + Reduced-flavodoxins  (cytosol)
   Genes: PNMNFOCC_01075
Subsystem: methylerythritol phosphate pathway I

1. rxn02989
   2-Amino-3-carboxymuconate semialdehyde -> H2O + Quinolinate  (cytosol)
2. Indole-3-acetamide amidohydrolase, EC 3.5.1.4
   H2O + Indole-3-acetamide -> NH3 + Indoleacetate  (cytosol)
   Genes: PNMNFOCC_02284 or PNMNFOCC_02343
Subsystem: Tryptophan metabolism

1. RXN-8243
   H2O2 + 2-Oxo-6-aminocaproate -> H2O + CO2 + 5-Aminopentanoate  (cytosol)
Subsystem: L-lysine degradation VII

1. diphosphate phosphohydrolase, EC 3.6.1.1
   H2O + PPi -> 2 Phosphate + H+  (cytosol)
   Genes: PNMNFOCC_03670
Subsystem: (aminomethyl)phosphonate degradation

1. Spermidine acetyltransferase, EC 2.3.1.57
   Acetyl-CoA + Spermidine -> CoA + H+ + N1-Acetylspermidine  (cytosol)
   Genes: PNMNFOCC_02622
Subsystem: spermine and spermidine degradation I

1. UDP-N-acetyl-D-mannosamine:N-acetyl-beta-D-glucosaminyldiphosphoundecaprenol beta-1,4-N-acetylmannosaminyltransferase, EC 2.4.1.187
   UDP-N-acetyl-D-mannosamine + Undecaprenyl diphospho N-acetyl-glucosamine <-> UDP + N-Acetyl-beta-D-mannosaminyl-1,4-N-acetyl-D- glucosaminyldiphosphoundecaprenol  (cytosol)
   Genes: PNMNFOCC_04201
Subsystem: poly(ribitol phosphate) wall teichoic acid biosynthesis I (B. subtilis)

1. L-Aspartate-4-semialdehyde hydro-lyase (adding pyruvate and cyclizing), EC 4.2.1.52
   Pyruvate + L-Aspartate4-semialdehyde -> 2 H2O + H+ + Dihydrodipicolinate  (cytosol)
   Genes: PNMNFOCC_02320
Subsystem: L-lysine biosynthesis I

1. ATP:lipoate adenylyltransferase, EC 2.7.7.63
   ATP + Lipoate -> PPi + Lipoyl-AMP  (cytosol)
   Genes: PNMNFOCC_03099
2. ATP:lipoate adenylyltransferase, EC 2.7.7.63
   ATP + (R)-Lipoic acid -> PPi + Lipoyl-AMP  (cytosol)
   Genes: PNMNFOCC_03099
Subsystem: Lipoic acid metabolism

1. Superoxide:superoxide oxidoreductase, EC 1.15.1.1
   O2 + H2O2 -> 2 H+ + 2 O2-  (cytosol)
   Genes: PNMNFOCC_03822
Subsystem: superoxide radicals degradation

1. rxn11040, EC 1.1.1.343, 1.1.1.44
   NAD + 6-Phospho-D-gluconate -> NADH + CO2 + D-Ribulose5-phosphate  (cytosol)
   Genes: PNMNFOCC_02799
Subsystem: heterolactic fermentation

1. F(1)-ATPase, EC 3.6.3.14, 7.1.2.2
   ADP [cytosol] + Phosphate [cytosol] + 4 H+ [extracellular] <-> H2O [cytosol] + ATP [cytosol] + 3 H+ [cytosol]
   Genes: PNMNFOCC_02490 or (PNMNFOCC_02487 and PNMNFOCC_02493 and PNMNFOCC_02491 and PNMNFOCC_02485 and PNMNFOCC_02492 and PNMNFOCC_02486) or PNMNFOCC_02488 or PNMNFOCC_02489
Subsystem: ATP biosynthesis

1. D-lactate dehydrogenase, EC 1.1.-.-, 1.1.2.4, 1.1.5.-
   D-Lactate + Ubiquinone-8 -> Pyruvate + Ubiquinol-8  (cytosol)
   Genes: PNMNFOCC_03260
Subsystem: superpathway of methylglyoxal degradation

1. acetyl-CoA:acetoin O-acetyltransferase, EC 2.3.1.190
   NAD + CoA + ACTN <-> NADH + Acetyl-CoA + H+ + Acetaldehyde  (cytosol)
   Genes: PNMNFOCC_03097 or PNMNFOCC_03097
Subsystem: acetoin degradation

1. Hg:NADP+ oxidoreductase, EC 1.16.1.1
   NADP + Hg <-> NADPH + H+ + Hg2+  (cytosol)
   Genes: PNMNFOCC_03228
Subsystem: phenylmercury acetate degradation

1. 4-Carboxymuconolactone carboxy-lyase, EC 4.1.1.44
   H+ + 4-Carboxymuconolactone -> CO2 + 3-oxoadipate-enol-lactone  (cytosol)
   Genes: PNMNFOCC_02744
Subsystem: Benzoate degradation

1. L-aspartate 1-carboxy-lyase (beta-alanine-forming), EC 4.1.1.11, 4.1.1.15
   L-Aspartate + H+ -> CO2 + beta-Alanine  (cytosol)
   Genes: PNMNFOCC_03676
2. (R)-Pantoate:beta-alanine ligase (AMP-forming), EC 6.3.2.1
   ATP + beta-Alanine + Pantoate -> PPi + AMP + 2 H+ + PAN  (cytosol)
   Genes: PNMNFOCC_03677
Subsystem: beta-Alanine metabolism

1. AMID5, EC 3.5.1.4
   H2O + Acrylamide -> NH3 + Acrylate  (cytosol)
   Genes: PNMNFOCC_02284 or PNMNFOCC_02343
Subsystem: Styrene degradation

1. (S)-dihydroorotate:quinone oxidoreductase, EC 1.3.3.1, 1.3.5.2
   S-Dihydroorotate + Ubiquinone-8 -> Orotate + Ubiquinol-8  (cytosol)
   Genes: PNMNFOCC_02502
Subsystem: superpathway of histidine, purine, and pyrimidine biosynthesis

1. L-alanyl-gamma-glutamate epimerase, EC 5.1.1.-, 5.1.1.20
   L-alanine-D-glutamate <-> L-alanine-L-glutamate  (cytosol)
   Genes: PNMNFOCC_04151
Subsystem: muropeptide degradation

1. glycinamide ribonucleotide transformylase, EC 2.1.2.-
   ATP + Formate + GAR -> ADP + Phosphate + H+ + N-Formyl-GAR  (cytosol)
   Genes: PNMNFOCC_02494
Subsystem: superpathway of purine nucleotides de novo biosynthesis II

1. D-glucose-6-phosphate:NADP+ 1-oxidoreductase, EC 1.1.1.363, 1.1.1.49
   NADP + D-glucose-6-phosphate <-> NADPH + H+ + 6-phospho-D-glucono-1-5-lactone  (cytosol)
   Genes: PNMNFOCC_02798
Subsystem: pentose phosphate pathway (oxidative branch) I

1. Palmitoyl-CoA:L-serine C-palmitoyltransferase (decarboxylating), EC 2.3.1.50
   L-Serine + H+ + Palmitoyl-CoA -> CoA + CO2 + 3-Dehydrosphinganine  (cytosol)
   Genes: PNMNFOCC_02347
Subsystem: Sphingolipid metabolism

1. thiamin phosphate synthase, EC 2.5.1.3
   2 H+ + 4-Amino-2-methyl-5-diphosphomethylpyrimidine + (2R,5Z)-4-methyl-5-[2-(phosphonatooxy)ethylidene]-2,5-dihydro-1,3-thiazole-2-carboxylate -> CO2 + PPi + Thiamine phosphate  (cytosol)
   Genes: PNMNFOCC_03825
Subsystem: thiamine diphosphate biosynthesis I (E. coli)

1. ATP:[ThiS] adenylyltransferase, EC 2.7.7.73, 2.7.7.M15
   PPi + Adenylated-ThiS-Proteins -> ATP + C-terminal Gly-Gly residue  (cytosol)
   Genes: PNMNFOCC_03830
2. thiazole synthase, EC 2.8.1.10
   2 H2O + H+ + (2R,5Z)-4-methyl-5-[2-(phosphonatooxy)ethylidene]-2,5-dihydro-1,3-thiazole-2-carboxylate + C-terminal Gly-Gly residue -> 1-deoxy-D-xylulose5-phosphate + Iminoglycine + C-terminal Gly-NH-CH(2)-C(O)SH residue  (cytosol)
   Genes: PNMNFOCC_03826
Subsystem: thiazole biosynthesis II (aerobic bacteria)

1. L-lysine:8-amino-7-oxononanoate aminotransferase, EC 2.6.1.105
   L-Lysine + 8-Amino-7-oxononanoate <-> 7-8-Diaminononanoate + Allysine  (cytosol)
   Genes: PNMNFOCC_03116
Subsystem: biotin biosynthesis II

1. rxn42709_c0, EC 4.1.99.19
   NADPH + S-Adenosyl-L-methionine + L-Tyrosine <-> NADP + L-Methionine + p-Cresol + 5'-Deoxyadenosine + Iminoglycine  (cytosol)
   Genes: PNMNFOCC_03829
Subsystem: thiazole biosynthesis I (facultative anaerobic bacteria)

1. RXN0-5298, EC 5.1.3.-, 5.1.3.29
   6-deoxy-alpha-L-galactopyranose <-> 6-deoxy-beta-L-galactopyranose  (cytosol)
   Genes: PNMNFOCC_03921
Subsystem: superpathway of fucose and rhamnose degradation

1. octanoyl:GcvH transferase, EC 2.3.1.181
   Octanoyl-ACP + Gcv-H <-> H+ + ACP + N(6)-octanoyl-L-lysine residue  (cytosol)
   Genes: PNMNFOCC_02641
Subsystem: lipoate biosynthesis and incorporation III (Bacillus)

1. maltodextrin phosphorylase, EC 2.4.1.1
   Phosphate + Maltotetraose -> Glucose-1-phosphate + Amylotriose  (cytosol)
   Genes: PNMNFOCC_04125
Subsystem: glycogen degradation I